One subsystem of Lactobacillus_SEED_model (zimmmermann-kogadeeva-group/GEMsembler), a genome-scale metabolic model of Lactiplantibacillus plantarum WCFS1: 6 reactions and 5 genes.
The model file names no subsystems; reactions are grouped by the subsystem or pathway that their identifiers have in BiGG, VMH, KEGG or MetaCyc, so a group may be only a fragment of its pathway.

- D-Ribulose5-phosphate → Formate + H+ + 3-4-dihydroxy-2-butanone4-phosphate in the cytosol_0. D ribulose 5 phosphate formate lyase L 3 4 dihydroxybutan 2 one 4 phosphate forming (EC 4.1.99.12), encoded by lp_1437 and lp_1437.
- 4--1-D-Ribitylamino-5-aminouracil + 3-4-dihydroxy-2-butanone4-phosphate ⇌ 2 H2O + Phosphate + H+ + 6-7-Dimethyl-8--1-D-ribityllumazine in the cytosol_0. 5 amino 6 D ribitylaminouracil butanedionetransferase (EC 2.5.1.78), encoded by lp_1438.
- H+ + 2 6-7-Dimethyl-8--1-D-ribityllumazine → Riboflavin + 4--1-D-Ribitylamino-5-aminouracil in the cytosol_0. 6 7 Dimethyl 8 1 D ribityllumazine 6 7 dimethyl 8 1 D ribityllumazine 2 3 butanediyltransferase (EC 2.5.1.9), encoded by lp_1436.
- ATP + Riboflavin ⇌ ADP + FMN + H+ in the cytosol_0. ATP:riboflavin 5'-phosphotransferase (EC 2.7.1.26), encoded by (lp_0850 or lp_2031) and (lp_0850 or lp_2031).
- ATP + FMN → PPi + FAD in the cytosol_0. ATP:FMN adenylyltransferase (EC 2.7.7.2), encoded by (lp_0850 or lp_2031) and (lp_0850 or lp_2031).
- 3 H2O + GTP → PPi + Formate + 3 H+ + 2,5-Diamino-6-(5'-phosphoribosylamino)-4-pyrimidineone in the cytosol_0. GTP 7 8 8 9 dihydrolase diphosphate forming (EC 3.5.4.25), encoded by lp_1437.

Genes: lp_1437, lp_0850, lp_2031, lp_1438, lp_1436

Subsystem: Riboflavin metabolism